A KEGG organism pathway
Organism: Pseudomonas syringae CC1557 (Prokaryotes > Bacteria > other Gammaproteobacteria > Pseudomonas) (part 5 of 9)
Genes are placed on KEGG's reference pathway by orthology. The organism may not use every step.

## Reaction sequence 69 (genes listed for only part of it)
2. 4-Phospho-L-aspartate <=> L-Aspartate 4-semialdehyde. Reaction R02291 (N018_09260, N018_17980), as in step 2 of reaction sequence 9.
3. L-Aspartate 4-semialdehyde <=> L-Homoserine. Reaction R01773 (N018_19250), as in step 3 of reaction sequence 26. Alternatively: Reaction R01775 (N018_19250), as in step 3 of reaction sequence 26.
4. L-Homoserine <=> O-Succinyl-L-homoserine. Succinyl-CoA + L-Homoserine <=> CoA + O-Succinyl-L-homoserine (R01777, EC 2.3.1.46). Catalysed by homoserine O-acetyltransferase/O-succinyltransferase: N018_07765, metX (N018_23745).
5. O-Succinyl-L-homoserine <=> L-Cystathionine. Reaction R03260. No gene is listed for this step.
6. From the product of step 3: L-Homoserine <=> O-Phospho-L-homoserine. Reaction R01771 (thrH, N018_24340), as in step 4 of reaction sequence 26.
7. O-Phospho-L-homoserine <=> L-Cystathionine. Reaction R13363. No gene is listed for this step.
8. L-Cystathionine <=> L-Homocysteine. L-Cystathionine + H2O <=> L-Homocysteine + Ammonia + Pyruvate (R01286, EC 4.4.1.13). Catalysed by cysteine-S-conjugate beta-lyase: N018_03480.
9. L-Homocysteine <=> L-Methionine. 5-Methyltetrahydrofolate + L-Homocysteine <=> Tetrahydrofolate + L-Methionine (R00946, EC 2.1.1.13). Catalysed by 5-methyltetrahydrofolate--homocysteine methyltransferase: metH (N018_14960). Alternatively: 5-Methyltetrahydropteroyltri-L-glutamate + L-Homocysteine <=> Tetrahydropteroyltri-L-glutamate + L-Methionine (R04405, EC 2.1.1.14). Catalysed by 5-methyltetrahydropteroyltriglutamate--homocysteine methyltransferase: N018_03230, N018_05935.

## Reaction sequence 70 (genes listed for only part of it)
1. Acetyl-CoA <=> Pyruvate. Reaction R01196 or R10866. No gene is listed for this step.
2. Pyruvate <=> Phosphoenolpyruvate. ATP + Pyruvate + H2O <=> AMP + Phosphoenolpyruvate + Orthophosphate (R00199, EC 2.7.9.2). Catalysed by pyruvate, water dikinase: N018_09770.
3. Phosphoenolpyruvate <=> Oxaloacetate. Orthophosphate + Oxaloacetate <=> H2O + Phosphoenolpyruvate + CO2 (R00345, EC 4.1.1.31). Catalysed by phosphoenolpyruvate carboxylase: N018_19110.
  Alternative to steps 2-3: Pyruvate <=> Oxaloacetate. ATP + Pyruvate + HCO3- <=> ADP + Orthophosphate + Oxaloacetate (R00344, EC 6.4.1.1). Catalysed by pyruvate carboxylase subunit A: N018_25560; pyruvate carboxylase subunit B: N018_25555.
4. Oxaloacetate <=> (S)-Malate. Reaction R00342. No gene is listed for this step.
5. (S)-Malate <=> Fumarate. Reaction R01082 (N018_04985, fumC), as in step 9 of reaction sequence 3.
6. Fumarate <=> Succinate. Reaction R02164 (sdhA, sdhB, N018_09355, N018_09360), as in step 8 of reaction sequence 3.
7. Succinate <=> Succinyl-CoA. Reaction R00405 (N018_09395, sucC), as in step 7 of reaction sequence 3.
8. Succinyl-CoA <=> 2-Oxoglutarate. Reaction R01197. No gene is listed for this step.
9. 2-Oxoglutarate <=> Isocitrate. Reaction R00267 (N018_16015), as in step 3 of reaction sequence 3.
10. Isocitrate <=> cis-Aconitate. Reaction R01900 (N018_08500, N018_17645), as in step 2 of reaction sequence 3.
11. cis-Aconitate <=> Citrate. Reaction R01325 (N018_08500, N018_17645), as in step 2 of reaction sequence 3.
12. Citrate <=> (3S)-Citryl-CoA. Reaction R01322. No gene is listed for this step.
13. (3S)-Citryl-CoA <=> Oxaloacetate + Acetyl-CoA. Reaction R00354. No gene is listed for this step.

## Reaction sequence 71 (genes listed for only part of it)
1. D-Glyceraldehyde 3-phosphate + Pyruvate <=> 1-Deoxy-D-xylulose 5-phosphate. Pyruvate + D-Glyceraldehyde 3-phosphate <=> 1-Deoxy-D-xylulose 5-phosphate + CO2 (R05636, EC 2.2.1.7). Catalysed by 1-deoxy-D-xylulose-5-phosphate synthase: N018_03465.
2. 1-Deoxy-D-xylulose 5-phosphate <=> 2-C-Methyl-D-erythritol 4-phosphate. 2-C-Methyl-D-erythritol 4-phosphate + NADP+ <=> 1-Deoxy-D-xylulose 5-phosphate + NADPH + H+ (R05688, EC 1.1.1.267). Catalysed by 1-deoxy-D-xylulose-5-phosphate reductoisomerase: N018_18960.
3. 2-C-Methyl-D-erythritol 4-phosphate <=> 4-(Cytidine 5'-diphospho)-2-C-methyl-D-erythritol. 2-C-Methyl-D-erythritol 4-phosphate + CTP <=> 4-(Cytidine 5'-diphospho)-2-C-methyl-D-erythritol + Diphosphate (R05633, EC 2.7.7.60). Catalysed by 2-C-methyl-D-erythritol 4-phosphate cytidylyltransferase: ispD (N018_18880).
4. 4-(Cytidine 5'-diphospho)-2-C-methyl-D-erythritol <=> 2-Phospho-4-(cytidine 5'-diphospho)-2-C-methyl-D-erythritol. 4-(Cytidine 5'-diphospho)-2-C-methyl-D-erythritol + ATP <=> 2-Phospho-4-(cytidine 5'-diphospho)-2-C-methyl-D-erythritol + ADP (R05634, EC 2.7.1.148). Catalysed by 4-diphosphocytidyl-2-C-methyl-D-erythritol kinase: ipk (N018_20925).
5. 2-Phospho-4-(cytidine 5'-diphospho)-2-C-methyl-D-erythritol <=> 2-C-Methyl-D-erythritol 2,4-cyclodiphosphate. 2-Phospho-4-(cytidine 5'-diphospho)-2-C-methyl-D-erythritol <=> 2-C-Methyl-D-erythritol 2,4-cyclodiphosphate + CMP (R05637, EC 4.6.1.12). Catalysed by 2-C-methyl-D-erythritol 2,4-cyclodiphosphate synthase: ispF (N018_18860).
6. 2-C-Methyl-D-erythritol 2,4-cyclodiphosphate <=> 1-Hydroxy-2-methyl-2-butenyl 4-diphosphate. 2-C-Methyl-D-erythritol 2,4-cyclodiphosphate + 2 Reduced ferredoxin <=> 1-Hydroxy-2-methyl-2-butenyl 4-diphosphate + H2O + 2 Oxidized ferredoxin (R08689, EC 1.17.7.1). Catalysed by (E)-4-hydroxy-3-methylbut-2-enyl-diphosphate synthase: N018_19455. Alternatively: 1-Hydroxy-2-methyl-2-butenyl 4-diphosphate + H2O + Oxidized flavodoxin <=> 2-C-Methyl-D-erythritol 2,4-cyclodiphosphate + Reduced flavodoxin (R10859, EC 1.17.7.3). Catalysed by (E)-4-hydroxy-3-methylbut-2-enyl-diphosphate synthase: N018_19455.
7. 1-Hydroxy-2-methyl-2-butenyl 4-diphosphate <=> Isopentenyl diphosphate. 1-Hydroxy-2-methyl-2-butenyl 4-diphosphate + 2 Reduced ferredoxin + 2 H+ <=> Isopentenyl diphosphate + 2 Oxidized ferredoxin + H2O (R05884, EC 1.17.7.4). Catalysed by 4-hydroxy-3-methylbut-2-en-1-yl diphosphate reductase: N018_12885, N018_22070.
8. Isopentenyl diphosphate <=> Dimethylallyl diphosphate. Reaction R01123. No gene is listed for this step.

## Reaction sequence 72
1. Betaine <=> N,N-Dimethylglycine. Betaine + NADH + H+ + Oxygen <=> N,N-Dimethylglycine + NAD+ + Formaldehyde + H2O (R13016, EC 1.14.13.251). Catalysed by glycine betaine monooxygenase A: N018_01580.
2. N,N-Dimethylglycine <=> Sarcosine. N,N-Dimethylglycine + 2 Oxidized ferredoxin + H2O <=> Sarcosine + Formaldehyde + 2 Reduced ferredoxin + 2 H+ (R13028, EC 1.5.7.3). Catalysed by N,N-dimethylglycine/sarcosine dehydrogenase: N018_01560; N,N-dimethylglycine/sarcosine dehydrogenase ferredoxin subunit: N018_01565; N,N-dimethylglycine/sarcosine catabolism electron transfer flavoprotein subunit alpha: N018_01570; N,N-dimethylglycine/sarcosine catabolism electron transfer flavoprotein subunit beta: N018_01575.
3. Sarcosine <=> Glycine. Sarcosine + H2O + Oxygen <=> Glycine + Formaldehyde + Hydrogen peroxide (R00610, EC 1.5.3.1). Catalysed by sarcosine oxidase: N018_15860; sarcosine oxidase, subunit alpha: N018_01855, N018_10305; sarcosine oxidase, subunit beta: N018_01865, N018_10315; sarcosine oxidase, subunit delta: N018_01860, N018_10310; sarcosine oxidase, subunit gamma: N018_01850, N018_10300. Alternatively: Sarcosine + Tetrahydrofolate + Oxygen <=> Glycine + 5,10-Methylenetetrahydrofolate + Hydrogen peroxide (R12967, EC 1.5.3.24). Catalysed by sarcosine oxidase, subunit alpha: N018_01855, N018_10305; sarcosine oxidase, subunit beta: N018_01865, N018_10315; sarcosine oxidase, subunit delta: N018_01860, N018_10310; sarcosine oxidase, subunit gamma: N018_01850, N018_10300. Alternatively: Sarcosine + 2 Oxidized ferredoxin + H2O <=> Glycine + Formaldehyde + 2 Reduced ferredoxin + 2 H+ (R13029, EC 1.5.7.3). Catalysed by N,N-dimethylglycine/sarcosine dehydrogenase: N018_01560; N,N-dimethylglycine/sarcosine dehydrogenase ferredoxin subunit: N018_01565; N,N-dimethylglycine/sarcosine catabolism electron transfer flavoprotein subunit alpha: N018_01570; N,N-dimethylglycine/sarcosine catabolism electron transfer flavoprotein subunit beta: N018_01575.
4. Glycine <=> L-Serine. 5,10-Methylenetetrahydrofolate + Glycine + H2O <=> Tetrahydrofolate + L-Serine (R00945, EC 2.1.2.1). Catalysed by glycine hydroxymethyltransferase: glyA (N018_01870), glyA (N018_22205).
5. L-Serine <=> Pyruvate. L-Serine <=> Pyruvate + Ammonia (R00220, EC 4.3.1.17, 4.3.1.19). Catalysed by L-serine dehydratase: N018_07890; threonine dehydratase: N018_01200, N018_17905.

## Reaction sequence 73 (genes listed for only part of it)
1. Sulfur-carrier protein <=> Adenylyl-[sulfur-carrier protein]. Reaction R07459. No gene is listed for this step.
2. Adenylyl-[sulfur-carrier protein] <=> Thiocarboxy-[sulfur-carrier protein]. [Enzyme]-S-sulfanylcysteine + Adenylyl-[sulfur-carrier protein] + Reduced acceptor <=> AMP + Thiocarboxy-[sulfur-carrier protein] + [Enzyme]-cysteine + Acceptor (R07461, EC 2.8.1.4). Catalysed by tRNA uracil 4-sulfurtransferase: N018_01395.
3. New starting compound: Glycine <=> Iminoglycine. Glycine + Oxygen <=> Iminoglycine + Hydrogen peroxide (R07463, EC 1.4.3.19). Catalysed by glycine oxidase: N018_12925.
4. 1-Deoxy-D-xylulose 5-phosphate + Iminoglycine + Thiocarboxy-[sulfur-carrier protein] <=> 2-[(2R,5Z)-2-Carboxy-4-methylthiazol-5(2H)-ylidene]ethyl phosphate. 1-Deoxy-D-xylulose 5-phosphate + Iminoglycine + Thiocarboxy-[sulfur-carrier protein] <=> 2-[(2R,5Z)-2-Carboxy-4-methylthiazol-5(2H)-ylidene]ethyl phosphate + Sulfur-carrier protein + 2 H2O (R10247, EC 2.8.1.10). Catalysed by thiazole synthase: N018_01755.
5. 2-[(2R,5Z)-2-Carboxy-4-methylthiazol-5(2H)-ylidene]ethyl phosphate <=> 2-(2-Carboxy-4-methylthiazol-5-yl)ethyl phosphate. Reaction R09977. No gene is listed for this step.
6. New starting compound: Aminoimidazole ribotide <=> 4-Amino-2-methyl-5-(phosphooxymethyl)pyrimidine. Aminoimidazole ribotide + S-Adenosyl-L-methionine <=> 4-Amino-2-methyl-5-(phosphooxymethyl)pyrimidine + 5'-Deoxyadenosine + L-Methionine + Formate + CO (R03472, EC 4.1.99.17). Catalysed by phosphomethylpyrimidine synthase: N018_23375.
7. 4-Amino-2-methyl-5-(phosphooxymethyl)pyrimidine <=> 4-Amino-5-hydroxymethyl-2-methylpyrimidine diphosphate. ATP + 4-Amino-2-methyl-5-(phosphooxymethyl)pyrimidine <=> ADP + 4-Amino-5-hydroxymethyl-2-methylpyrimidine diphosphate (R04509, EC 2.7.4.7). Catalysed by hydroxymethylpyrimidine/phosphomethylpyrimidine kinase: N018_22505.
8. 4-Amino-5-hydroxymethyl-2-methylpyrimidine diphosphate + 2-(2-Carboxy-4-methylthiazol-5-yl)ethyl phosphate <=> Thiamin monophosphate. 4-Amino-5-hydroxymethyl-2-methylpyrimidine diphosphate + 2-(2-Carboxy-4-methylthiazol-5-yl)ethyl phosphate <=> Thiamin monophosphate + Diphosphate + CO2 (R10712, EC 2.5.1.3). Catalysed by thiamine-phosphate pyrophosphorylase: N018_22510.
9. Thiamin monophosphate <=> Thiamin diphosphate. ATP + Thiamin monophosphate <=> ADP + Thiamin diphosphate (R00617, EC 2.7.4.16). Catalysed by thiamine-monophosphate kinase: N018_03450.

## Reaction sequence 74
1. L-Glutamine <=> Carbamoyl phosphate. 2 ATP + L-Glutamine + HCO3- + H2O <=> 2 ADP + Orthophosphate + L-Glutamate + Carbamoyl phosphate (R00575, EC 6.3.5.5). Catalysed by carbamoyl-phosphate synthase large subunit: carB (N018_04250); carbamoyl-phosphate synthase small subunit: N018_04245.
2. Carbamoyl phosphate <=> N-Carbamoyl-L-aspartate. Carbamoyl phosphate + L-Aspartate <=> Orthophosphate + N-Carbamoyl-L-aspartate (R01397, EC 2.1.3.2). Catalysed by aspartate carbamoyltransferase catalytic subunit: pyrB (N018_23705).
3. N-Carbamoyl-L-aspartate <=> (S)-Dihydroorotate. (S)-Dihydroorotate + H2O <=> N-Carbamoyl-L-aspartate (R01993, EC 3.5.2.3). Catalysed by dihydroorotase: N018_06050, N018_23710.
4. (S)-Dihydroorotate <=> Orotate. (S)-Dihydroorotate + Quinone <=> Orotate + Hydroquinone (R01868, EC 1.3.5.2). Catalysed by dihydroorotate dehydrogenase: N018_09860.
5. Orotate + 5-Phospho-alpha-D-ribose 1-diphosphate <=> Orotidine 5'-phosphate. Orotidine 5'-phosphate + Diphosphate <=> Orotate + 5-Phospho-alpha-D-ribose 1-diphosphate (R01870, EC 2.4.2.10). Catalysed by orotate phosphoribosyltransferase: pyrE (N018_00535).
6. Orotidine 5'-phosphate <=> UMP. Orotidine 5'-phosphate <=> UMP + CO2 (R00965, EC 4.1.1.23). Catalysed by orotidine-5'-phosphate decarboxylase: N018_08555.

## Reaction sequence 75 (genes listed for only part of it)
1. L-Leucine <=> 4-Methyl-2-oxopentanoate. L-Leucine + 2-Oxoglutarate <=> 4-Methyl-2-oxopentanoate + L-Glutamate (R01090, EC 2.6.1.42). Catalysed by branched-chain amino acid aminotransferase: N018_19910.
2. 4-Methyl-2-oxopentanoate + Enzyme N6-(lipoyl)lysine => [Dihydrolipoyllysine-residue (2-methylpropanoyl)transferase] S-(3-methylbutanoyl)dihydrolipoyllysine. Reaction R07601 then R07602. No gene is listed for this step.
3. [Dihydrolipoyllysine-residue (2-methylpropanoyl)transferase] S-(3-methylbutanoyl)dihydrolipoyllysine <=> 3-Methylbutanoyl-CoA + Enzyme N6-(dihydrolipoyl)lysine. Reaction R04097. No gene is listed for this step.
4. Enzyme N6-(dihydrolipoyl)lysine <=> Enzyme N6-(lipoyl)lysine. Reaction R07618 (N018_09385), as in step 6 of reaction sequence 3.
5. From the product of step 3: 3-Methylbutanoyl-CoA <=> 3-Methylcrotonyl-CoA. 3-Methylbutanoyl-CoA + FAD <=> 3-Methylcrotonyl-CoA + FADH2 (R04095, EC 1.3.8.4, 1.3.8.7). Catalysed by acyl-CoA dehydrogenase: N018_14900; isovaleryl-CoA dehydrogenase: N018_14925.
6. 3-Methylcrotonyl-CoA <=> 3-Methylglutaconyl-CoA. ATP + 3-Methylcrotonyl-CoA + HCO3- <=> ADP + Orthophosphate + 3-Methylglutaconyl-CoA (R04138, EC 6.4.1.4). Catalysed by 3-methylcrotonyl-CoA carboxylase alpha subunit: N018_14940; 3-methylcrotonyl-CoA carboxylase beta subunit: N018_14930.
7. 3-Methylglutaconyl-CoA <=> (S)-3-Hydroxy-3-methylglutaryl-CoA. (S)-3-Hydroxy-3-methylglutaryl-CoA <=> 3-Methylglutaconyl-CoA + H2O (R02085, EC 4.2.1.18). Catalysed by methylglutaconyl-CoA hydratase: N018_14935.
8. (S)-3-Hydroxy-3-methylglutaryl-CoA <=> Acetoacetate. (S)-3-Hydroxy-3-methylglutaryl-CoA <=> Acetyl-CoA + Acetoacetate (R01360, EC 4.1.3.4). Catalysed by hydroxymethylglutaryl-CoA lyase: N018_14915.

## Reaction sequence 76 (genes listed for only part of it)
1. D-Erythrose 4-phosphate <=> 4-Phospho-D-erythronate. Reaction R01825. No gene is listed for this step.
2. 4-Phospho-D-erythronate <=> 2-Oxo-3-hydroxy-4-phosphobutanoate. 4-Phospho-D-erythronate + NAD+ <=> 2-Oxo-3-hydroxy-4-phosphobutanoate + NADH + H+ (R04210, EC 1.1.1.290). Catalysed by erythronate-4-phosphate dehydrogenase: N018_08515.
3. 2-Oxo-3-hydroxy-4-phosphobutanoate <=> O-Phospho-4-hydroxy-L-threonine. O-Phospho-4-hydroxy-L-threonine + 2-Oxoglutarate <=> 2-Oxo-3-hydroxy-4-phosphobutanoate + L-Glutamate (R05085, EC 2.6.1.52). Catalysed by phosphoserine aminotransferase: N018_07190.
4. O-Phospho-4-hydroxy-L-threonine <=> 2-Amino-3-oxo-4-phosphonooxybutyrate. O-Phospho-4-hydroxy-L-threonine + NAD+ <=> 2-Amino-3-oxo-4-phosphonooxybutyrate + NADH + H+ (R05681, EC 1.1.1.262). Catalysed by 4-hydroxythreonine-4-phosphate dehydrogenase: pdxA (N018_02610), N018_11880.
5. 2-Amino-3-oxo-4-phosphonooxybutyrate <=> 3-Amino-2-oxopropyl phosphate. 2-Amino-3-oxo-4-phosphonooxybutyrate <=> 3-Amino-2-oxopropyl phosphate + CO2 (R07406, EC 1.1.1.262). Catalysed by 4-hydroxythreonine-4-phosphate dehydrogenase: pdxA, N018_11880.
6. 3-Amino-2-oxopropyl phosphate <=> Pyridoxine phosphate. 3-Amino-2-oxopropyl phosphate + 1-Deoxy-D-xylulose 5-phosphate <=> Pyridoxine phosphate + Orthophosphate + 2 H2O (R05838, EC 2.6.99.2). Catalysed by pyridoxine 5-phosphate synthase: N018_05755.
7. Pyridoxine phosphate <=> Pyridoxal phosphate. Pyridoxine phosphate + Oxygen <=> Hydrogen peroxide + Pyridoxal phosphate (R00278, EC 1.4.3.5). Catalysed by pyridoxamine 5'-phosphate oxidase: N018_06255, N018_11255.

## Reaction sequence 77 (genes listed for only part of it)
1. Acetyl-CoA + Oxaloacetate <=> Citrate. Reaction R00351 (gltA, N018_09750, N018_17610), as in step 1 of reaction sequence 3.
2. Citrate <=> cis-Aconitate. Reaction R01325 (N018_08500, N018_17645), as in step 2 of reaction sequence 3.
3. cis-Aconitate <=> Isocitrate. Reaction R01900 (N018_08500, N018_17645), as in step 2 of reaction sequence 3.
4. Isocitrate <=> Glyoxylate. Isocitrate <=> Succinate + Glyoxylate (R00479, EC 4.1.3.1). Catalysed by isocitrate/methylisocitrate lyase: N018_16065.
5. Acetyl-CoA + Glyoxylate <=> (S)-Malate. (S)-Malate + CoA <=> Acetyl-CoA + H2O + Glyoxylate (R00472, EC 2.3.3.9). Catalysed by malate synthase: N018_02305, N018_16735.
6. (S)-Malate <=> Oxaloacetate. Reaction R00342. No gene is listed for this step.

## Reaction sequence 78 (genes listed for only part of it)
1. D-Glucose 1-phosphate <=> ADP-glucose. Reaction R00948. No gene is listed for this step.
2. ADP-glucose <=> Amylose. ADP-glucose + Amylose <=> ADP + Amylose (R02421, EC 2.4.1.21). Catalysed by starch synthase: N018_11595.
3. Amylose <=> Starch (R02110, EC 2.4.1.18). Catalysed by 1,4-alpha-glucan branching enzyme: N018_14820.
4. Starch <=> Maltodextrin. Starch + n H2O <=> (n+1) Maltodextrin (R11261, EC 3.2.1.68). Catalysed by isoamylase: N018_11570.
5. Maltodextrin <=> 1-alpha-D-[(1->4)-alpha-D-Glucosyl](n-1)-alpha-D-glucopyranoside (R01824, EC 5.4.99.15). Catalysed by (1->4)-alpha-D-glucan 1-alpha-D-glucosylmutase: N018_11580.
6. 1-alpha-D-[(1->4)-alpha-D-Glucosyl](n-1)-alpha-D-glucopyranoside <=> alpha,alpha-Trehalose. 1-alpha-D-[(1->4)-alpha-D-Glucosyl](n-1)-alpha-D-glucopyranoside + H2O <=> alpha,alpha-Trehalose + Maltodextrin (R11256, EC 3.2.1.141). Catalysed by maltooligosyltrehalose trehalohydrolase: N018_11590.

## Reaction sequence 79 (genes listed for only part of it)
1. L-Tyrosine <=> 3-(4-Hydroxyphenyl)pyruvate. L-Tyrosine + 2-Oxoglutarate <=> 3-(4-Hydroxyphenyl)pyruvate + L-Glutamate (R00734, EC 2.6.1.57, 2.6.1.9). Catalysed by histidinol-phosphate aminotransferase: N018_04560; aromatic-amino-acid transaminase: N018_00980, N018_09185.
2. 3-(4-Hydroxyphenyl)pyruvate <=> Homogentisate. 3-(4-Hydroxyphenyl)pyruvate + Oxygen <=> Homogentisate + CO2 (R02521, EC 1.13.11.27). Catalysed by 4-hydroxyphenylpyruvate dioxygenase: N018_09980, N018_16705.
3. Homogentisate <=> 4-Maleylacetoacetate. Homogentisate + Oxygen <=> 4-Maleylacetoacetate (R02519, EC 1.13.11.5). Catalysed by homogentisate 1,2-dioxygenase: N018_16680.
4. 4-Maleylacetoacetate <=> 4-Fumarylacetoacetate. Reaction R03181. No gene is listed for this step.
5. 4-Fumarylacetoacetate <=> Acetoacetate + Fumarate. Acetoacetate + Fumarate <=> 4-Fumarylacetoacetate + H2O (R01364, EC 3.7.1.2). Catalysed by fumarylacetoacetase: N018_16675.

## Reaction sequence 80 (genes listed for only part of it)
1. L-Valine <=> 3-Methyl-2-oxobutanoic acid. Reaction R01214 (N018_19910), as in step 5 of reaction sequence 7.
2. 3-Methyl-2-oxobutanoic acid <=> 2-Dehydropantoate. 5,10-Methylenetetrahydrofolate + 3-Methyl-2-oxobutanoic acid + H2O <=> Tetrahydrofolate + 2-Dehydropantoate (R01226, EC 2.1.2.11). Catalysed by 3-methyl-2-oxobutanoate hydroxymethyltransferase: N018_21550.
3. 2-Dehydropantoate <=> (R)-Pantoate. (R)-Pantoate + NADP+ <=> 2-Dehydropantoate + NADPH + H+ (R02472, EC 1.1.1.169). Catalysed by 2-dehydropantoate 2-reductase: N018_04780, N018_09640.
4. New starting compound: L-Aspartate <=> beta-Alanine. Reaction R00489. No gene is listed for this step.
5. (R)-Pantoate + beta-Alanine <=> Pantothenate. ATP + (R)-Pantoate + beta-Alanine <=> AMP + Diphosphate + Pantothenate (R02473, EC 6.3.2.1). Catalysed by pantoate--beta-alanine ligase: panC (N018_21555).

## Reaction sequence 81 (genes listed for only part of it)
1. L-Glutamate <=> 4-Aminobutanoate. Reaction R00261. No gene is listed for this step.
2. 4-Aminobutanoate <=> Succinate semialdehyde. 4-Aminobutanoate + 2-Oxoglutarate <=> Succinate semialdehyde + L-Glutamate (R01648, EC 2.6.1.19). Catalysed by 4-aminobutyrate aminotransferase: N018_13960; 4-aminobutyrate aminotransferase / (S)-3-amino-2-methylpropionate transaminase / 5-aminovalerate transaminase: N018_07910, N018_24790; 5-aminovalerate/4-aminobutyrate aminotransferase: N018_24535.
3. Succinate semialdehyde <=> Succinate. Succinate semialdehyde + NAD+ + H2O <=> Succinate + NADH + H+ (R00713, EC 1.2.1.16, 1.2.1.24). Catalysed by succinate-semialdehyde dehydrogenase / glutarate-semialdehyde dehydrogenase: gabD, N018_14265, N018_15240; succinate-semialdehyde dehydrogenase: N018_15340. Alternatively: Succinate semialdehyde + NADP+ + H2O <=> Succinate + NADPH + H+ (R00714, EC 1.2.1.16, 1.2.1.79). Catalysed by succinate-semialdehyde dehydrogenase / glutarate-semialdehyde dehydrogenase: gabD, N018_14265, N018_15240; succinate-semialdehyde dehydrogenase: N018_15340.

## Reaction sequence 82
1. Dimethylallyl diphosphate + Isopentenyl diphosphate <=> Geranyl diphosphate. Dimethylallyl diphosphate + Isopentenyl diphosphate <=> Diphosphate + Geranyl diphosphate (R01658, EC 2.5.1.1). Catalysed by geranylgeranyl diphosphate synthase, type II: N018_03470.
2. Geranyl diphosphate + Isopentenyl diphosphate <=> trans,trans-Farnesyl diphosphate. Geranyl diphosphate + Isopentenyl diphosphate <=> Diphosphate + trans,trans-Farnesyl diphosphate (R02003, EC 2.5.1.10). Catalysed by geranylgeranyl diphosphate synthase, type II: N018_03470.
3. trans,trans-Farnesyl diphosphate + Isopentenyl diphosphate <=> Geranylgeranyl diphosphate. trans,trans-Farnesyl diphosphate + Isopentenyl diphosphate <=> Diphosphate + Geranylgeranyl diphosphate (R02061, EC 2.5.1.29). Catalysed by geranylgeranyl diphosphate synthase, type II: N018_03470.

## Reaction sequence 83 (genes listed for only part of it)
1. L-Methionine <=> S-Adenosyl-L-methionine. Reaction R00177 (N018_01495), as in step 1 of reaction sequence 14.
2. S-Adenosyl-L-methionine <=> S-Adenosyl-L-homocysteine. S-Adenosyl-L-methionine + DNA cytosine <=> S-Adenosyl-L-homocysteine + 5-Methylcytosine in DNA (R04858, EC 2.1.1.37). Catalysed by DNA (cytosine-5)-methyltransferase 1: N018_12325, N018_13045.
3. S-Adenosyl-L-homocysteine <=> L-Homocysteine. S-Adenosyl-L-homocysteine + H2O <=> Adenosine + L-Homocysteine (R00192, EC 3.13.2.1). Catalysed by adenosylhomocysteinase: N018_02205.
4. L-Serine + L-Homocysteine <=> L-Cystathionine. Reaction R01290. No gene is listed for this step.

## Reaction sequence 84 (genes listed for only part of it)
1. Tetrahydrofolate <=> 5,10-Methylenetetrahydrofolate. Reaction R00945 (glyA), as in step 4 of reaction sequence 72.
2. 5,10-Methylenetetrahydrofolate <=> 5,10-Methenyltetrahydrofolate. 5,10-Methylenetetrahydrofolate + NADP+ <=> 5,10-Methenyltetrahydrofolate + NADPH (R01220, EC 1.5.1.5). Catalysed by methylenetetrahydrofolate dehydrogenase (NADP+) / methenyltetrahydrofolate cyclohydrolase: N018_10320, N018_17560.
3. 5,10-Methenyltetrahydrofolate <=> 10-Formyltetrahydrofolate. 5,10-Methenyltetrahydrofolate + H2O <=> 10-Formyltetrahydrofolate + H+ (R01655, EC 3.5.4.9). Catalysed by methylenetetrahydrofolate dehydrogenase (NADP+) / methenyltetrahydrofolate cyclohydrolase: N018_10320, N018_17560.
4. 10-Formyltetrahydrofolate <=> Tetrahydrofolate. Reaction R00943. No gene is listed for this step.

## Reaction sequence 85 (genes listed for only part of it)
1. Pyruvate <=> (R)-2-Methylmalate. Reaction R07399. No gene is listed for this step.
2. (R)-2-Methylmalate <=> 2-Methylmaleate. (R)-2-Methylmalate <=> 2-Methylmaleate + H2O (R03896, EC 4.2.1.35). Catalysed by 3-isopropylmalate/(R)-2-methylmalate dehydratase large subunit: N018_09245; 3-isopropylmalate/(R)-2-methylmalate dehydratase small subunit: N018_09250.
3. 2-Methylmaleate <=> D-erythro-3-Methylmalate. 2-Methylmaleate + H2O <=> D-erythro-3-Methylmalate (R03898, EC 4.2.1.35). Catalysed by 3-isopropylmalate/(R)-2-methylmalate dehydratase large subunit: N018_09245; 3-isopropylmalate/(R)-2-methylmalate dehydratase small subunit: N018_09250.
4. D-erythro-3-Methylmalate <=> 2-Oxobutanoate. 2-Oxobutanoate + CO2 + NADH + H+ <=> D-erythro-3-Methylmalate + NAD+ (R00994, EC 1.1.1.85). Catalysed by 3-isopropylmalate dehydrogenase: N018_09255.

## Reaction sequence 86 (genes listed for only part of it)
1. 5-(2-Hydroxyethyl)-4-methylthiazole <=> 4-Methyl-5-(2-phosphooxyethyl)thiazole. Reaction R04448. No gene is listed for this step.
2. New starting compound: 4-Amino-5-hydroxymethyl-2-methylpyrimidine <=> 4-Amino-2-methyl-5-(phosphooxymethyl)pyrimidine. ATP + 4-Amino-5-hydroxymethyl-2-methylpyrimidine <=> ADP + 4-Amino-2-methyl-5-(phosphooxymethyl)pyrimidine (R03471, EC 2.7.1.49). Catalysed by hydroxymethylpyrimidine/phosphomethylpyrimidine kinase: N018_22505.
3. 4-Amino-2-methyl-5-(phosphooxymethyl)pyrimidine <=> 4-Amino-5-hydroxymethyl-2-methylpyrimidine diphosphate. Reaction R04509 (N018_22505), as in step 7 of reaction sequence 73.
4. 4-Amino-5-hydroxymethyl-2-methylpyrimidine diphosphate + 4-Methyl-5-(2-phosphooxyethyl)thiazole <=> Thiamin monophosphate. 4-Amino-5-hydroxymethyl-2-methylpyrimidine diphosphate + 4-Methyl-5-(2-phosphooxyethyl)thiazole <=> Diphosphate + Thiamin monophosphate (R03223, EC 2.5.1.3). Catalysed by thiamine-phosphate pyrophosphorylase: N018_22510.

## Reaction sequence 87 (genes listed for only part of it)
1. Putrescine <=> N-Acetylputrescine. Reaction R01156. No gene is listed for this step.
2. N-Acetylputrescine <=> N4-Acetylaminobutanal. N-Acetylputrescine + H2O + Oxygen <=> N4-Acetylaminobutanal + Ammonia + Hydrogen peroxide (R04025, EC 1.4.3.4). Catalysed by monoamine oxidase: N018_02180.
3. N4-Acetylaminobutanal <=> 4-Acetamidobutanoate. N4-Acetylaminobutanal + NAD+ + H2O <=> 4-Acetamidobutanoate + NADH + H+ (R05050, EC 1.2.1.3). Catalysed by aldehyde dehydrogenase (NAD+): N018_07865, N018_07915, N018_17140.
4. 4-Acetamidobutanoate <=> 4-Aminobutanoate. Reaction R01987. No gene is listed for this step.

## Reaction sequence 88 (genes listed for only part of it)
1. D-Galactose <=> alpha-D-Galactose (R10619, EC 5.1.3.3). Catalysed by aldose 1-epimerase: N018_15545, N018_21175.
2. alpha-D-Galactose <=> alpha-D-Galactose 1-phosphate. Reaction R01092. No gene is listed for this step.
3. alpha-D-Galactose 1-phosphate + UDP-glucose <=> UDP-alpha-D-galactose + D-Glucose 1-phosphate. Reaction R00955. No gene is listed for this step.
4. UDP-alpha-D-galactose <=> UDP-glucose. UDP-glucose <=> UDP-alpha-D-galactose (R00291, EC 5.1.3.2). Catalysed by UDP-glucose 4-epimerase: N018_03365.

## Reaction sequence 89
1. Nitrate <=> Nitrite. Nitrite + Acceptor + H2O <=> Nitrate + Reduced acceptor (R00798, EC 1.7.99.-). Catalysed by assimilatory nitrate reductase catalytic subunit: N018_09815.
2. Nitrite <=> Ammonia. Ammonia + 3 NAD+ + 2 H2O <=> Nitrite + 3 NADH + 3 H+ (R00787, EC 1.7.1.15). Catalysed by nitrite reductase (NADH) large subunit: N018_09820, N018_11020; nitrite reductase (NADH) small subunit: N018_11015.

## Reaction sequence 90
1. Starch <=> D-Glucose 1-phosphate. Starch + Orthophosphate <=> Amylose + D-Glucose 1-phosphate (R02111, EC 2.4.1.1). Catalysed by glycogen phosphorylase: N018_23900; 4-alpha-glucanotransferase: N018_11585.
2. D-Glucose 1-phosphate <=> D-Glucose 6-phosphate (R08639, EC 5.4.2.2). Catalysed by phosphoglucomutase: N018_11960; phosphomannomutase / phosphoglucomutase: N018_00520.

## Reaction sequence 91 (genes listed for only part of it)
1. Sedoheptulose 7-phosphate <=> D-glycero-alpha-D-manno-Heptose 7-phosphate (R09769, EC 5.3.1.28). Catalysed by D-sedoheptulose 7-phosphate isomerase: N018_04635.
2. D-glycero-alpha-D-manno-Heptose 7-phosphate <=> D-glycero-alpha-D-manno-Heptose 1,7-bisphosphate. Reaction R09770. No gene is listed for this step.
3. D-glycero-alpha-D-manno-Heptose 1,7-bisphosphate <=> D-glycero-alpha-D-manno-Heptose 1-phosphate. D-glycero-alpha-D-manno-Heptose 1,7-bisphosphate + H2O <=> D-glycero-alpha-D-manno-Heptose 1-phosphate + Orthophosphate (R09771, EC 3.1.3.83). Catalysed by D-glycero-D-manno-heptose 1,7-bisphosphate phosphatase: N018_00035.
4. D-glycero-alpha-D-manno-Heptose 1-phosphate <=> GDP-D-glycero-alpha-D-manno-heptose. Reaction R09772. No gene is listed for this step.

## Further reactions
  3-Hydroxypropionyl-CoA <=> Propenoyl-CoA. 3-Hydroxypropionyl-CoA <=> Propenoyl-CoA + H2O (R03045, EC 4.2.1.17). Catalysed by enoyl-CoA hydratase: N018_08745, N018_11390, N018_15030; 3-hydroxyacyl-CoA dehydrogenase / enoyl-CoA hydratase / 3-hydroxybutyryl-CoA epimerase / enoyl-CoA isomerase: fadB.
  Propenoyl-CoA <=> Propanoyl-CoA. Propanoyl-CoA + NADP+ <=> Propenoyl-CoA + NADPH + H+ (R00919, EC 1.3.1.-). Catalysed by acrylyl-CoA reductase (NADPH): N018_13460.
  Propanoyl-CoA <=> (S)-Methylmalonyl-CoA. ATP + Propanoyl-CoA + HCO3- <=> ADP + Orthophosphate + (S)-Methylmalonyl-CoA (R01859, EC 6.4.1.3). Catalysed by acetyl-CoA/propionyl-CoA/long-chain acyl-CoA carboxylase, biotin carboxylase, biotin carboxyl carrier protein: N018_23615.
  Catechol <=> 2-Hydroxymuconate semialdehyde. Catechol + Oxygen <=> 2-Hydroxymuconate semialdehyde (R00816, EC 1.13.11.2). Catalysed by catechol 2,3-dioxygenase: N018_13895.
  2-Hydroxy-2,4-pentadienoate <=> 4-Hydroxy-2-oxopentanoate. 2-Hydroxy-2,4-pentadienoate + H2O <=> 4-Hydroxy-2-oxopentanoate (R02601, EC 4.2.1.80). Catalysed by 2-keto-4-pentenoate hydratase: N018_13880.
  4-Methylcatechol <=> 2-Hydroxy-5-methyl-cis,cis-muconic semialdehyde. 4-Methylcatechol + Oxygen <=> 2-Hydroxy-5-methyl-cis,cis-muconic semialdehyde (R05295, EC 1.13.11.2). Catalysed by catechol 2,3-dioxygenase: N018_13895.
  3-Oxo-OPC8-CoA <=> OPC6-CoA. OPC6-CoA + Acetyl-CoA <=> CoA + 3-Oxo-OPC8-CoA (R07891, EC 2.3.1.16). Catalysed by acetyl-CoA acyltransferase: fadA.

The pathway described above: Metabolic pathways - Pseudomonas syringae CC1557
KEGG pathway psyr01100
